ecoli_k12_genome (kshitijtandon/fisabio-gapseq-workshop): L-tryptophan biosynthesis
Organism: an organism or community that the file does not name
7 reactions and 7 genes.

1. chorismate pyruvate-lyase (amino-accepting; anthranilate-forming), EC 4.1.3.27
   NH3 + Chorismate -> H2O + H+ + Pyruvate + Anthranilate  (cytosol)
   Genes: (NP_415780.1 or NP_416326.1) and NP_417819.1
   KEGG R00985; MetaNetX MNXR95844

2. N-(5-Phospho-D-ribosyl)anthranilate:pyrophosphate phosphoribosyl-transferase, EC 2.4.2.18
   PRPP + Anthranilate -> PPi + H+ + N-5-phosphoribosyl-anthranilate  (cytosol)
   Genes: NP_415779.1
   KEGG R01073; MetaNetX MNXR95842

3. N-(5-Phospho-beta-D-ribosyl)anthranilate ketol-isomerase, EC 5.3.1.24
   N-5-phosphoribosyl-anthranilate <-> 1-(2-carboxyphenylamino)-1-deoxyribulose 5-phosphate  (cytosol)
   Genes: NP_415778.3
   KEGG R03509; MetaNetX MNXR103156

4. 1-(2-Carboxyphenylamino)-1-deoxy-D-ribulose-5-phosphate carboxy-lyase(cyclizing), EC 4.1.1.48
   H+ + 1-(2-carboxyphenylamino)-1-deoxyribulose 5-phosphate -> H2O + CO2 + Indoleglycerol phosphate  (cytosol)
   Genes: NP_415778.3
   KEGG R03508; MetaNetX MNXR100814

5. (1S,2R)-1-C-(indol-3-yl)glycerol 3-phosphate D-glyceraldehyde-3-phosphate-lyase, EC 4.2.1.20
   Indoleglycerol phosphate <-> indol + Glyceraldehyde3-phosphate  (cytosol)
   Genes: NP_415776.1 and NP_415777.1
   KEGG R02340; MetaNetX MNXR99889

6. L-serine hydro-lyase (adding indole; L-tryptophan-forming), EC 4.2.1.122
   L-Serine + indol -> H2O + L-Tryptophan  (cytosol)
   Genes: NP_415776.1 and NP_415777.1
   KEGG R00674; MetaNetX MNXR104946

7. Chorismate pyruvate-lyase (amino-accepting), EC 4.1.3.27
   L-Glutamine + Chorismate -> H+ + Pyruvate + L-Glutamate + Anthranilate  (cytosol)
   Genes: (NP_415780.1 or NP_416326.1) and NP_417819.1
   KEGG R00986; MetaNetX MNXR95843

Genes: NP_415776.1, NP_415777.1, NP_415780.1, NP_416326.1, NP_417819.1, NP_415779.1, NP_415778.3